One subsystem of GCF_000203855.3_ASM20385v3_genomic (zimmmermann-kogadeeva-group/GEMsembler), a genome-scale metabolic model of an organism or community that the file does not name: 3 reactions and 2 genes.

1. Formate:tetrahydrofolate ligase (ADP-forming), EC 6.3.4.3
   ATP + Formate + Tetrahydrofolate => Phosphate + ADP + 10-Formyltetrahydrofolate  (cytosol)
   Genes: NC_004567.2_1610469_1612115
   KEGG R00943; MetaNetX MNXR99672

2. 5,10-Methenyltetrahydrofolate 5-hydrolase(decyclizing), EC 3.5.4.9
   H2O + 5-10-Methenyltetrahydrofolate <=> H+ + 10-Formyltetrahydrofolate  (cytosol)
   Genes: NC_004567.2_1454575_1455420
   KEGG R01655; MetaNetX MNXR101748

3. 5,10-methylenetetrahydrofolate:NADP+ oxidoreductase, EC 1.5.1.5
   NADP + 5-10-Methylenetetrahydrofolate <=> NADPH + 5-10-Methenyltetrahydrofolate  (cytosol)
   Genes: NC_004567.2_1454575_1455420
   KEGG R01220; MetaNetX MNXR101749

Genes: NC_004567.2_1610469_1612115, NC_004567.2_1454575_1455420

Subsystem: reductive acetyl coenzyme A pathway I (homoacetogenic bacteria)